Polyketide sugar unit biosynthesis in Colwellia psychrerythraea (strain 34H / ATCC BAA-681)
Subsystem of Path2Models BMID000000141798, a genome-scale metabolic model of Colwellia psychrerythraea (strain 34H / ATCC BAA-681). It holds 2 reactions.
The model assigns no subsystems; reactions are grouped by the KEGG pathway of their KEGG reaction, so a group may be only a fragment of its pathway. Arrows are two-way because the pipeline did not curate directions.

- H2O + dTDP-4-dehydro-6-deoxy-alpha-D-glucose <=> dTDP-alpha-D-glucose in the intracellular. dTDPglucose 4,6-hydro-lyase (EC 4.2.1.46), no gene assigned.
- H(+) + diphosphate(3-) + dTDP-alpha-D-glucose <=> H(+) + dTTP(3-) + alpha-D-glucose 1-phosphate(2-) in the intracellular. dTTP:alpha-D-glucose-1-phosphate thymidylyltransferase (EC 2.7.7.24, 2.7.7.33), no gene assigned.